Glutathione metabolism in Desulfitobacterium dichloroeliminans (strain LMG P-21439 / DCA1)
Subsystem of Path2Models BMID000000142243, a genome-scale metabolic model of Desulfitobacterium dichloroeliminans (strain LMG P-21439 / DCA1). It holds 7 reactions and 3 genes.
The model assigns no subsystems; reactions are grouped by the KEGG pathway of their KEGG reaction, so a group may be only a fragment of its pathway. Arrows are two-way because the pipeline did not curate directions.

reaction | equation | compartment | EC | gene rule | PMID
S-adenosylmethioninamine:spermidine 3-aminopropyltransferase | H(+) + 5'-S-methyl-5'-thioadenosine + spermine(4+) <=> spermidine(3+) + S-adenosylmethioninaminium | intracellular | 2.5.1.16, 2.5.1.22 | Desdi_0147 | -
S-adenosylmethioninamine:putrescine 3-aminopropyltransferase | H(+) + spermidine(3+) + 5'-S-methyl-5'-thioadenosine <=> putrescine + S-adenosylmethioninaminium | intracellular | 2.5.1.16 | Desdi_0147 | -
S-adenosylmethioninamine:cadaverine 3-aminopropyltransferase | H(+) + 5'-S-methyl-5'-thioadenosine + aminopropylcadaverine <=> S-adenosylmethioninaminium + cadaverine | intracellular | 2.5.1.16 | Desdi_0147 | -
(5-Glutamyl)-peptide:amino-acid 5-glutamyltransferase | H2O + R-S-Glutathione <=> H(+) + R-S-Cysteinylglycine + L-glutamate | intracellular | 2.3.2.2 | Desdi_2744 | -
glutathione gamma-glutamylaminopeptidase | H2O + glutathione <=> L-cysteinylglycine + L-glutamate | intracellular | 2.3.2.2, 3.4.11.4, 3.4.19.13 | Desdi_2744 | -
glutathione:L-amino-acid 5-glutamyltransferase | H(+) + an L-amino acid + glutathione <=> 5-L-glutamyl amino acid + L-cysteinylglycine | intracellular | 2.3.2.2 | Desdi_2744 | -
Isocitrate:NADP+ oxidoreductase (decarboxylating) | CO(2) + 2-oxoglutarate + NADPH <=> NADP(+) + isocitrate(3-) | intracellular | 1.1.1.42 | Desdi_1264 | -

Genes: Desdi_0147, Desdi_2744, Desdi_1264